Cardiolipin Biosynthesis CL(16:0/16:0/18:3(9Z,12Z,15Z)/20:3(8Z,11Z,14Z)) (SMP0083437, PW084455)

Organism: Caenorhabditis elegans
Category: Metabolic

Reactions
1. NADH + Dihydroxyacetone phosphate + Hydrogen Ion => NAD + Glycerol 3-phosphate; catalyst: Glycerol-3-phosphate dehydrogenase [NAD(+)], cytoplasmic (gpdh-2)
2. Palmityl-CoA + Glycerol 3-phosphate => Coenzyme A + LPA(16:0/0:0); catalyst: Probable glycerol-3-phosphate acyltransferase, mitochondrial (acl-6)
3. Palmityl-CoA + LPA(16:0/0:0) => Coenzyme A + PA(16:0/16:0); catalyst: Putative 1-acyl-sn-glycerol-3-phosphate acyltransferase acl-1 (acl-1)
4. Transport: PA(16:0/16:0) [Mitochondrial Outer Membrane] => PA(16:0/16:0) [Mitochondrial Inner Membrane]
5. Cytidine triphosphate + PA(16:0/16:0) => Pyrophosphate + CDP-DG(16:0/16:0); catalyst: Phosphatidate cytidylyltransferase (cdgs-1); EC 2.7.7.41
6. Glycerol 3-phosphate + CDP-DG(16:0/16:0) => Cytidine monophosphate + PGP(16:0/16:0); catalyst: CDP-diacylglycerol--glycerol-3-phosphate 3-phosphatidyltransferase (pgs-1); EC 2.7.8.5
7. Water + PGP(16:0/16:0) => PG(16:0/16:0) + Phosphate; catalyst: Uncharacterized protein (F13D11.3)
8. PG(16:0/16:0) + CDP-DG(18:3(9Z,12Z,15Z)/20:3(8Z,11Z,14Z)) => Cytidine monophosphate + CL(16:0/16:0/18:3(9Z,12Z,15Z)/20:3(8Z,11Z,14Z)); catalyst: Probable cardiolipin synthase (CMP-forming) (crls-1)

Linked pathways
Glycolysis via Dihydroxyacetone phosphate

Proteins
Probable glycerol-3-phosphate dehydrogenase 2 (gpdh-2, P34517); Probable cardiolipin synthase (CMP-forming) (crls-1, O01916); Uncharacterized protein (F13D11.3, Q19388); CDP-diacylglycerol--glycerol-3-phosphate 3-phosphatidyltransferase (pgs-1, Q9BL79); Phosphatidate cytidylyltransferase (cdgs-1, P53439); Putative 1-acyl-sn-glycerol-3-phosphate acyltransferase acl-1 (acl-1, Q93841); Probable glycerol-3-phosphate acyltransferase, mitochondrial (acl-6, Q22949)

Metabolites
CDP-DG(16:0/16:0); CDP-DG(18:3(9Z,12Z,15Z)/20:3(8Z,11Z,14Z)); CL(16:0/16:0/18:3(9Z,12Z,15Z)/20:3(8Z,11Z,14Z)); Coenzyme A; Cytidine monophosphate; Cytidine triphosphate; Dihydroxyacetone phosphate; Glycerol 3-phosphate; Hydrogen Ion; LPA(16:0/0:0); NAD; NADH; PA(16:0/16:0); PG(16:0/16:0); PGP(16:0/16:0); Palmityl-CoA; Phosphate; Pyrophosphate; Water

Summary
Cardiolipin (CL) is an important component of the inner mitochondrial membrane where it constitutes about 20% of the total lipid composition. It is essential for the optimal function of numerous enzymes that are involved in mitochondrial energy metabolism (Wikipedia). Cardiolipin biosynthesis occurs mainly in the mitochondria, but there also exists an alternative synthesis route for CDP-diacylglycerol that takes place in the endoplasmic reticulum. This second route may supplement this pathway. All membrane-localized enzymes are coloured dark green in the image. First, dihydroxyacetone phosphate (or glycerone phosphate) from glycolysis is used by the cytosolic enzyme glycerol-3-phosphate dehydrogenase [NAD(+)] to synthesize sn-glycerol 3-phosphate. Second, the mitochondrial outer membrane enzyme glycerol-3-phosphate acyltransferase esterifies an acyl-group to the sn-1 position of sn-glycerol 3-phosphate to form 1-acyl-sn-glycerol 3-phosphate (lysophosphatidic acid or LPA). Third, the enzyme 1-acyl-sn-glycerol-3-phosphate acyltransferase converts LPA into phosphatidic acid (PA or 1,2-diacyl-sn-glycerol 3-phosphate) by esterifying an acyl-group to the sn-2 position of the glycerol backbone. PA is then transferred to the inner mitochondrial membrane to continue cardiolipin synthesis. Fourth, magnesium-dependent phosphatidate cytidylyltransferase catalyzes the conversion of PA into CDP-diacylglycerol. Fifth, CDP-diacylglycerol--glycerol-3-phosphate 3-phosphatidyltransferase synthesizes phosphatidylglycerophosphate (PGP). Sixth, phosphatidylglycerophosphatase and protein-tyrosine phosphatase dephosphorylates PGP to form phosphatidylglycerol (PG). Last, cardiolipin synthase catalyzes the synthesis of cardiolipin by transferring a phosphatidyl group from a second CDP-diacylglycerol to PG.